De Novo Triacylglycerol Biosynthesis TG(21:0/10:0/13:0) (SMP0026308, PW027183)

Organism: Homo sapiens
Category: Metabolic

Reactions and transport
1. NADH + Dihydroxyacetone phosphate + Hydrogen Ion => NAD + Glycerol 3-phosphate; enzyme: Glycerol-3-phosphate dehydrogenase [NAD(+)], cytoplasmic (GPD1)
2. Heneicosanoyl-CoA + Glycerol 3-phosphate => Coenzyme A + LPA(21:0/0:0); enzyme: Glycerol-3-phosphate acyltransferase 1, mitochondrial (GPAM)
3. LPA(21:0/0:0) + Decanoyl-CoA => Coenzyme A + PA(21:0/10:0); enzyme: 1-acyl-sn-glycerol-3-phosphate acyltransferase alpha (AGPAT1)
4. Water + PA(21:0/10:0) => DG(21:0/10:0/0:0) + Phosphate; enzyme: Phosphatidate phosphatase LPIN1 (LPIN1)
5. DG(21:0/10:0/0:0) + Tridecanoyl-CoA => Coenzyme A + TG(21:0/10:0/13:0); enzyme: Diacylglycerol O-acyltransferase 1 (DGAT1)

Linked pathways
Glycolysis via Dihydroxyacetone phosphate

Proteins
Glycerol-3-phosphate acyltransferase 1, mitochondrial (GPAM, Q9HCL2); Glycerol-3-phosphate dehydrogenase [NAD(+)], cytoplasmic (GPD1, P21695); 1-acyl-sn-glycerol-3-phosphate acyltransferase alpha (AGPAT1, Q99943); Diacylglycerol O-acyltransferase 1 (DGAT1, O75907); Phosphatidate phosphatase LPIN1 (LPIN1, Q14693)

Metabolites
Coenzyme A; DG(21:0/10:0/0:0); Decanoyl-CoA; Dihydroxyacetone phosphate; Glycerol 3-phosphate; Heneicosanoyl-CoA; Hydrogen Ion; LPA(21:0/0:0); NAD; NADH; PA(21:0/10:0); Phosphate; TG(21:0/10:0/13:0); Tridecanoyl-CoA; Water

Description
A triglyceride (TG, triacylglycerol, TAG, or triacylglyceride) is an ester derived from glycerol and three fatty acids. Triglycerides are the main constituents of body fat in humans and other animals, as well as vegetable fat. They are also present in the blood to enable the bidirectional transference of adipose fat and blood glucose from the liver, and are a major component of human skin oils. (Wikipedia) De novo biosynthesis of triglycerides is also known as the phosphatidic acid pathway, and it is mainly associated with the liver and adipose tissue. All membrane-localized enzymes are coloured dark green in the image. First, dihydroxyacetone phosphate (or glycerone phosphate) from glycolysis is used by the cytosolic enzyme glycerol-3-phosphate dehydrogenase [NAD(+)] to synthesize sn-glycerol 3-phosphate. Second, the mitochondrial outer membrane enzyme glycerol-3-phosphate acyltransferase esterifies an acyl-group to the sn-1 position of sn-glycerol 3-phosphate to form 1-acyl-sn-glycerol 3-phosphate (lysophosphatidic acid or LPA). The next three steps are localized to the endoplasmic reticulum membrane. The enzyme 1-acyl-sn-glycerol-3-phosphate acyltransferase converts LPA into phosphatidic acid (1,2-diacyl-sn-glycerol 3-phosphate) by esterifying an acyl-group to the sn-2 position of the glycerol backbone. Next, magnesium-dependent phosphatidate phosphatase catalyzes the conversion of phosphatidic acid into diacylglycerol. Last, the enzyme diacylglycerol O-acyltransferase synthesizes triacylglycerol from diacylglycerol and a fatty acyl-CoA.

References
PMID 18238778, PMID 21873652, PMID 16214399, PMID 8944226, PMID 24549054, PMID 7772607, PMID 14702039, PMID 17974005